# Degradation of aromatic compounds - Paenibacillus polymyxa M1
KEGG pathway ppo01220
Organism: Paenibacillus polymyxa M1 (Prokaryotes > Bacteria > Bacilli > Paenibacillus)
The steps and any description are KEGG's general ones. This genome's genes are matched to them by orthology.
Class: Pathway map

## Reactions
* Catechol => 2-Hydroxymuconate semialdehyde. Catechol + Oxygen <=> 2-Hydroxymuconate semialdehyde (R00816, EC 1.13.11.2). Catalysed by catechol 2,3-dioxygenase: yfiE (PPM_2510).
* Acetaldehyde => Acetyl-CoA. Acetaldehyde + CoA + NAD+ <=> Acetyl-CoA + NADH + H+ (R00228, EC 1.2.1.10). Catalysed by acetaldehyde dehydrogenase / alcohol dehydrogenase: adhE (PPM_3064).
* 4-Methylcatechol => 2-Hydroxy-5-methyl-cis,cis-muconic semialdehyde. 4-Methylcatechol + Oxygen <=> 2-Hydroxy-5-methyl-cis,cis-muconic semialdehyde (R05295, EC 1.13.11.2). Catalysed by catechol 2,3-dioxygenase: yfiE.
* 2-Carboxy-2,5-dihydro-5-oxofuran-2-acetate => 2-Oxo-2,3-dihydrofuran-5-acetate. 2-Carboxy-2,5-dihydro-5-oxofuran-2-acetate <=> 2-Oxo-2,3-dihydrofuran-5-acetate + CO2 (R03470, EC 4.1.1.44). Catalysed by 4-carboxymuconolactone decarboxylase: yphJ (PPM_1608), cmD (PPM_3091), pcaC (PPM_3104).
* 2,3-Dihydroxytoluene => 2-Hydroxy-6-keto-2,4-heptadienoate. 2,3-Dihydroxytoluene + Oxygen <=> 2-Hydroxy-6-keto-2,4-heptadienoate (R04089, EC 1.13.11.2). Catalysed by catechol 2,3-dioxygenase: yfiE.
* Phenol => 4-Hydroxybenzoate. 4-Hydroxybenzoate <=> Phenol + CO2 (R01238, EC 4.1.1.61). Catalysed by vanillate/4-hydroxybenzoate decarboxylase subunit C: yclC (PPM_0383); flavin prenyltransferase: yclB (PPM_0382), ubiX (PPM_2938).
* 3-Vinylcatechol => 2-Hydroxy-6-oxoocta-2,4,7-trienoate. 3-Vinylcatechol + Oxygen <=> 2-Hydroxy-6-oxoocta-2,4,7-trienoate (R05404, EC 1.13.11.2). Catalysed by catechol 2,3-dioxygenase: yfiE.
* 1-Hydroxymethylnaphthalene => 1-Naphthaldehyde. 1-Hydroxymethylnaphthalene + NAD+ <=> 1-Naphthaldehyde + NADH + H+ (R06917, EC 1.1.1.1). Catalysed by S-(hydroxymethyl)glutathione dehydrogenase / alcohol dehydrogenase: adhB3 (PPM_4947); acetaldehyde dehydrogenase / alcohol dehydrogenase: adhE; alcohol dehydrogenase, propanol-preferring: adhA (PPM_0308), adh3 (PPM_2358).
* (2-Naphthyl)methanol => 2-Naphthaldehyde. (2-Naphthyl)methanol + NAD+ <=> 2-Naphthaldehyde + NADH + H+ (R06927, EC 1.1.1.1). Catalysed by S-(hydroxymethyl)glutathione dehydrogenase / alcohol dehydrogenase: adhB3; acetaldehyde dehydrogenase / alcohol dehydrogenase: adhE; alcohol dehydrogenase, propanol-preferring: adhA, adh3.
